One subsystem of model_tgondii_dss (BioSystemsUM/merlinv4_paper), a genome-scale metabolic model of Toxoplasma gondii ME49: 57 reactions and 81 genes.

- ATP + GDP <-> ADP + GTP in the inside. ATP + GDP <=> ADP + GTP (EC 2.7.4.6), encoded by TGME49_269035 or TGME49_202210 or TGME49_295350.
- GTP + Pyruvate <-> Phosphoenolpyruvate + GDP in the inside. GTP + Pyruvate <=> GDP + Phosphoenolpyruvate (EC 2.7.1.40), encoded by PYKII or PYKI.
- Pyruvate + dGTP <-> Phosphoenolpyruvate + dGDP in the inside. dGTP + Pyruvate <=> dGDP + Phosphoenolpyruvate (EC 2.7.1.40), encoded by PYKI or PYKII.
- Pyruvate + dATP <-> Phosphoenolpyruvate + dADP in the inside. dATP + Pyruvate <=> dADP + Phosphoenolpyruvate (EC 2.7.1.40), encoded by PYKI or PYKII.
- ATP + Pyruvate <-> Phosphoenolpyruvate + ADP in the inside. ATP + Pyruvate <=> ADP + Phosphoenolpyruvate (EC 2.7.1.40), encoded by PYKII or PYKI.
- dADP + ATP <-> ADP + dATP in the inside. ATP + dADP <=> ADP + dATP (EC 2.7.4.6), encoded by TGME49_202210 or TGME49_307603 or TGME49_257740 or TGME49_295350 or TGME49_230460.
- H2O + dADP + Thioredoxin disulfide <-> ADP + Thioredoxin in the inside. dADP + Thioredoxin disulfide + H2O <=> Thioredoxin + ADP (EC 1.17.4.1), encoded by TGME49_207060 or TGME49_294640.
- H2O + dGDP + Thioredoxin disulfide <-> GDP + Thioredoxin in the inside. dGDP + Thioredoxin disulfide + H2O <=> GDP + Thioredoxin (EC 1.17.4.1), encoded by TGME49_207060 or TGME49_294640.
- ATP + dAMP <-> ADP + dADP in the inside. ATP + dAMP <=> ADP + dADP (EC 2.7.4.3, 2.7.4.11), encoded by TGME49_224900 or TGME49_233400 or TGME49_307603 or TGME49_288320 or TGME49_281970 or TGME49_230460 or TGME49_258640.
- ATP + dGDP <-> ADP + dGTP in the inside. ATP + dGDP <=> ADP + dGTP (EC 2.7.4.6), encoded by TGME49_295350 or TGME49_230460 or TGME49_307603 or TGME49_202210 or TGME49_257740.
- dGMP + ATP <-> ADP + dGDP in the inside. ATP + dGMP <=> ADP + dGDP (EC 2.7.4.8, 2.7.4.12), encoded by TGME49_242730.
- Deoxyinosine + Orthophosphate <-> 2-Deoxy-D-ribose 1-phosphate + Hypoxanthine in the inside. Deoxyinosine + Orthophosphate <=> Hypoxanthine + 2-Deoxy-D-ribose 1-phosphate (EC 2.4.2.1, 2.4.2.4), encoded by PNP or TGME49_310640.
- Diphosphate + IMP <-> 5-Phospho-alpha-D-ribose 1-diphosphate + Hypoxanthine in the inside. IMP + Diphosphate <=> Hypoxanthine + 5-Phospho-alpha-D-ribose 1-diphosphate (EC 2.4.2.8), encoded by HXGPRT.
- Diphosphate + AMP <-> Adenine + 5-Phospho-alpha-D-ribose 1-diphosphate in the inside. AMP + Diphosphate <=> Adenine + 5-Phospho-alpha-D-ribose 1-diphosphate (EC 2.4.2.7, 2.4.2.8), encoded by HXGPRT.
- Diphosphate + Xanthosine 5'-phosphate <-> Xanthine + 5-Phospho-alpha-D-ribose 1-diphosphate in the inside. Xanthosine 5'-phosphate + Diphosphate <=> Xanthine + 5-Phospho-alpha-D-ribose 1-diphosphate (EC 2.4.2.8, 2.4.2.22), encoded by HXGPRT or HXGPRT.
- Diphosphate + GMP <-> Guanine + 5-Phospho-alpha-D-ribose 1-diphosphate in the inside. GMP + Diphosphate <=> Guanine + 5-Phospho-alpha-D-ribose 1-diphosphate (EC 2.4.2.7, 2.4.2.8, 2.4.2.22), encoded by HXGPRT or HXGPRT.
- ATP + D-Ribose 5-phosphate <-> AMP + 5-Phospho-alpha-D-ribose 1-diphosphate in the inside. ATP + D-Ribose 5-phosphate <=> AMP + 5-Phospho-alpha-D-ribose 1-diphosphate (EC 2.7.6.1), encoded by TGME49_284580 or TGME49_220100.
- Guanosine + Orthophosphate <-> Guanine + alpha-D-Ribose 1-phosphate in the inside. Guanosine + Orthophosphate <=> Guanine + alpha-D-Ribose 1-phosphate (EC 2.4.2.1, 2.4.2.15), encoded by PNP or TGME49_310640.
- Orthophosphate + Deoxyguanosine <-> Guanine + 2-Deoxy-D-ribose 1-phosphate in the inside. Deoxyguanosine + Orthophosphate <=> Guanine + 2-Deoxy-D-ribose 1-phosphate (EC 2.4.2.1, 2.4.2.4), encoded by PNP or TGME49_310640.
- Deoxyadenosine + Orthophosphate <-> Adenine + 2-Deoxy-D-ribose 1-phosphate in the inside. Deoxyadenosine + Orthophosphate <=> Adenine + 2-Deoxy-D-ribose 1-phosphate (EC 2.4.2.1), encoded by TGME49_310640 or PNP.
- H2O + Adenine <-> Ammonia + Hypoxanthine in the inside. Adenine + H2O <=> Hypoxanthine + Ammonia (EC 3.5.4.2), encoded by TGME49_215480.
- Inosine + Orthophosphate <-> alpha-D-Ribose 1-phosphate + Hypoxanthine in the inside. Inosine + Orthophosphate <=> Hypoxanthine + alpha-D-Ribose 1-phosphate (EC 2.4.2.1, 2.4.2.15), encoded by TGME49_310640 or PNP.
- alpha-D-Ribose 1-phosphate <-> D-Ribose 5-phosphate in the inside. alpha-D-Ribose 1-phosphate <=> D-Ribose 5-phosphate (EC 5.4.2.7, 5.4.2.2), encoded by GPM2 or GPM1 or GPM2.
- ADP-ribose + H2O <-> AMP + D-Ribose 5-phosphate in the inside. ADP-ribose + H2O <=> AMP + D-Ribose 5-phosphate (EC 3.6.1.53, 3.6.1.21, 3.6.1.13), encoded by TGME49_282190 or TGME49_247220.
- Xanthosine + Orthophosphate <-> Xanthine + alpha-D-Ribose 1-phosphate in the inside. Xanthosine + Orthophosphate <=> Xanthine + alpha-D-Ribose 1-phosphate (EC 2.4.2.1), encoded by PNP or TGME49_310640.
- Adenosine + Orthophosphate <-> Adenine + alpha-D-Ribose 1-phosphate in the inside. Adenosine + Orthophosphate <=> Adenine + alpha-D-Ribose 1-phosphate (EC 2.4.2.1), encoded by PNP or TGME49_310640.
- H2O + GTP <-> GDP + Orthophosphate in the inside. GTP + H2O <=> GDP + Orthophosphate (EC 3.6.1.5, 3.6.5.6, 3.6.5.5, 3.6.5.4, 3.6.5.3, 3.6.5.2, 3.6.5.1), encoded by TGME49_307800 or TGME49_267810 or TGME49_320480 or TGME49_214270 or DRPA or TGME49_249170 or RAB7 or TGME49_257340 or TGME49_235970 or TGME49_214770.
- H2O + P1,P3-Bis(5'-adenosyl) triphosphate <-> AMP + ADP in the inside. P1,P3-Bis(5'-adenosyl) triphosphate + H2O <=> ADP + AMP (EC 3.6.1.29), encoded by TGME49_243580 or TGME49_225420 or TGME49_320120.
- GTP <-> Diphosphate + 3',5'-Cyclic GMP in the inside. GTP <=> 3',5'-Cyclic GMP + Diphosphate (EC 4.6.1.2, 4.6.1.1), encoded by TGME49_216380 or TGME49_270865 or TGME49_254370 or TGME49_224190 or TGME49_294930 or TGME49_247690.
- H2O + 3',5'-Cyclic GMP <-> GMP in the inside. 3',5'-Cyclic GMP + H2O <=> GMP (EC 3.1.4.17, 3.1.4.35), encoded by TGME49_272650 or TGME49_310520 or TGME49_224840 or TGME49_233065 or TGME49_257080 or TGME49_280410 or TGME49_228500 or TGME49_266920 or TGME49_293000 or TGME49_318675 or TGME49_226755 or TGME49_202540 or TGME49_241880.
- Xanthosine 5'-phosphate + Ammonia + ATP <-> Diphosphate + AMP + GMP in the inside. ATP + Xanthosine 5'-phosphate + Ammonia <=> AMP + Diphosphate + GMP (EC 6.3.5.2), encoded by TGME49_230450.
- H2O + GMP <-> Guanosine + Orthophosphate in the inside. GMP + H2O <=> Guanosine + Orthophosphate (EC 3.1.3.5), encoded by TGME49_216810 or TGME49_239620.
- ATP + GMP <-> ADP + GDP in the inside. ATP + GMP <=> ADP + GDP (EC 2.7.4.8), encoded by TGME49_242730.
- H2O + GDP <-> Orthophosphate + GMP in the inside. GDP + H2O <=> GMP + Orthophosphate (EC 3.6.1.6, 3.6.1.5, 3.6.1.42), encoded by TGME49_307800 or TGME49_259960 or TGME49_310810.
- H2O + Xanthosine 5'-phosphate + ATP + L-Glutamine <-> Diphosphate + L-Glutamate + AMP + GMP in the inside. ATP + Xanthosine 5'-phosphate + L-Glutamine + H2O <=> AMP + Diphosphate + GMP + L-Glutamate (EC 6.3.5.2), encoded by TGME49_230450.
- ATP <-> Diphosphate + 3',5'-Cyclic AMP in the inside. ATP <=> 3',5'-Cyclic AMP + Diphosphate (EC 4.6.1.1), encoded by TGME49_294930 or TGME49_270865.
- H2O + 3',5'-Cyclic AMP <-> AMP in the inside. 3',5'-Cyclic AMP + H2O <=> AMP (EC 3.1.4.17, 3.1.4.53), encoded by TGME49_229405 or TGME49_258508 or TGME49_220420 or TGME49_257080.
- H2O + ADP <-> AMP + Orthophosphate in the inside. ADP + H2O <=> AMP + Orthophosphate (EC 3.6.1.5), encoded by TGME49_307800.
- dIDP + ATP <-> dITP + ADP in the inside. ATP + dIDP <=> ADP + dITP (EC 2.7.4.6), encoded by TGME49_202210 or TGME49_307603 or TGME49_257740 or TGME49_230460 or TGME49_295350.
- H2O + ATP <-> Diphosphate + AMP in the inside. ATP + H2O <=> AMP + Diphosphate (EC 3.6.1.9, 3.6.1.8), encoded by TGME49_202300.
- H2O + ATP <-> ADP + Orthophosphate in the inside. ATP + H2O <=> ADP + Orthophosphate (EC 3.6.1.8, 3.6.1.5, 3.6.1.15), encoded by TGME49_277240 or TGME49_307800 or TGME49_278882 or TGME49_225290 or TGME49_277270 or TGME49_278878 or TGME49_277720.
- H2O + AMP <-> Adenosine + Orthophosphate in the inside. AMP + H2O <=> Adenosine + Orthophosphate (EC 3.1.3.5), encoded by TGME49_239620 or TGME49_216810.
- Adenosine + ATP <-> AMP + ADP in the inside. ATP + Adenosine <=> ADP + AMP (EC 2.7.1.74, 2.7.1.20), encoded by TGME49_250880.
- H2O + dAMP <-> Deoxyadenosine + Orthophosphate in the inside. dAMP + H2O <=> Deoxyadenosine + Orthophosphate (EC 3.1.3.89, 3.1.3.5), encoded by TGME49_239620 or TGME49_216810 or TGME49_309290.
- dGMP + H2O <-> Orthophosphate + Deoxyguanosine in the inside. dGMP + H2O <=> Deoxyguanosine + Orthophosphate (EC 3.1.3.89, 3.1.3.5), encoded by TGME49_309290 or TGME49_216810 or TGME49_239620.
- H2O + AMP <-> Ammonia + IMP in the inside. AMP + H2O <=> IMP + Ammonia (EC 3.5.4.6, 3.5.4.17), encoded by TGME49_234280.
- H2O + NAD+ + IMP <-> Xanthosine 5'-phosphate + H+ + NADH in the inside. IMP + NAD+ + H2O <=> Xanthosine 5'-phosphate + NADH + H+ (EC 1.1.1.205), encoded by IMPDH.
- H2O + Xanthosine 5'-phosphate <-> Xanthosine + Orthophosphate in the inside. Xanthosine 5'-phosphate + H2O <=> Xanthosine + Orthophosphate (EC 3.1.3.5), encoded by TGME49_239620 or TGME49_216810.
- H2O + IDP <-> Orthophosphate + IMP in the inside. IDP + H2O <=> IMP + Orthophosphate (EC 3.6.1.6, 3.6.1.5, 3.6.1.64), encoded by TGME49_310810 or TGME49_259960 or TGME49_307800.
- H2O + IMP <-> Inosine + Orthophosphate in the inside. IMP + H2O <=> Inosine + Orthophosphate (EC 3.1.3.99, 3.1.3.5), encoded by TGME49_239620 or TGME49_222710 or TGME49_216810.
- L-Aspartate + GTP + IMP <-> N6-(1,2-Dicarboxyethyl)-AMP + GDP + Orthophosphate in the inside. GTP + IMP + L-Aspartate <=> GDP + Orthophosphate + N6-(1,2-Dicarboxyethyl)-AMP (EC 6.3.4.4), encoded by TGME49_279450.
- N6-(1,2-Dicarboxyethyl)-AMP <-> AMP + Fumarate in the inside. N6-(1,2-Dicarboxyethyl)-AMP <=> Fumarate + AMP (EC 4.3.2.2), encoded by TGME49_263190.
- 1-(5'-Phosphoribosyl)-5-amino-4-(N-succinocarboxamide)-imidazole <-> 1-(5'-Phosphoribosyl)-5-amino-4-imidazolecarboxamide + Fumarate in the inside. 1-(5'-Phosphoribosyl)-5-amino-4-(N-succinocarboxamide)-imidazole <=> Fumarate + 1-(5'-Phosphoribosyl)-5-amino-4-imidazolecarboxamide (EC 4.3.2.2), encoded by TGME49_263190.
- ATP + Sulfate <-> Diphosphate + Adenylyl sulfate in the inside. ATP + Sulfate <=> Diphosphate + Adenylyl sulfate (EC 2.7.7.4), encoded by TGME49_282230.
- AMP + ATP <-> 2 ADP in the inside. ATP + AMP <=> 2 ADP (EC 2.7.4.3), encoded by TGME49_258640 or TGME49_224900 or TGME49_233400 or TGME49_288320.
- H2O + ITP <-> Orthophosphate + IDP in the inside. ITP + H2O <=> IDP + Orthophosphate (EC 3.6.1.5, 3.6.1.73), encoded by TGME49_307800.
- ATP + IDP <-> ITP + ADP in the inside. ATP + IDP <=> ADP + ITP (EC 2.7.4.6), encoded by TGME49_202210 or TGME49_230460 or TGME49_307603 or TGME49_257740 or TGME49_295350.

Subsystem: Purine metabolism